Escherichia_18 (cgj-tang/MAMBO_MCMC_run): Pyruvate metabolism
Organism: an organism or community that the file does not name
14 reactions and 20 genes.
The model file names no subsystems; reactions are grouped by the subsystem or pathway that their identifiers have in BiGG, VMH, KEGG or MetaCyc, so a group may be only a fragment of its pathway.

1. S Lactoylglutathione methylglyoxal lyase isomerizing, EC 4.4.1.5
   (R)-S-Lactoylglutathione <=> GSH + 2-Oxopropanal  (cytosol_0)
   Genes: kb|g.1445.peg.993

2. (S)-lactaldehyde:NAD+ oxidoreductase, EC 1.2.1.-, 1.2.1.21, 1.2.1.22
   H2O + NAD + L-Lactaldehyde <=> NADH + 2 H+ + L-Lactate  (cytosol_0)
   Genes: (kb|g.1445.peg.2907) or (kb|g.1445.peg.443)

3. (S)-Lactate:ferricytochrome-c 2-oxidoreductase, EC 1.1.2.3
   2 Cytochrome c3+ + L-Lactate <=> Pyruvate + 2 H+ + 2 Cytochrome c2+  (cytosol_0)
   Genes: kb|g.1445.peg.2931

4. Acetyl-CoA:formate C-acetyltransferase, EC 2.3.1.54
   Acetyl-CoA + Formate <=> CoA + Pyruvate  (cytosol_0)
   Genes: (kb|g.1445.peg.4514) or (kb|g.1445.peg.2752) or (kb|g.1445.peg.4639) or (kb|g.1445.peg.3807) or (kb|g.1445.peg.1811)

5. Lactate ferricytochrome c 2 oxidoreductase, EC 1.1.2.4
   2 Cytochrome c3+ + D-Lactate <=> Pyruvate + 2 H+ + 2 Cytochrome c2+  (cytosol_0)
   Genes: (kb|g.1445.peg.1286) or (kb|g.1445.peg.909)

6. ATP:pyruvate,water phosphotransferase, EC 2.7.9.2
   H2O + ATP + Pyruvate => Phosphate + AMP + Phosphoenolpyruvate + H+  (cytosol_0)
   Genes: kb|g.1445.peg.221

7. Orthophosphate:oxaloacetate carboxyl-lyase (phosphorylating), EC 4.1.1.31
   Phosphate + Oxaloacetate + 2 H+ <=> H2O + CO2 + Phosphoenolpyruvate  (cytosol_0)
   Genes: kb|g.1445.peg.3781

8. Lactate NAD oxidoreductase, EC 1.1.1.28
   NAD + D-Lactate <=> NADH + Pyruvate + H+  (cytosol_0)
   Genes: (kb|g.1445.peg.1286) or (kb|g.1445.peg.909)

9. L-Malate glyoxylate-lyase (CoA-acetylating), EC 2.3.3.9, 4.1.3.2
   H2O + Acetyl-CoA + Glyoxalate => CoA + H+ + L-Malate  (cytosol_0)
   Genes: (kb|g.1445.peg.3473) or (kb|g.1445.peg.2204)

10. (S)-Malate:NADP+ oxidoreductase(oxaloacetate-decarboxylating), EC 1.1.1.40
   NADP + L-Malate => NADPH + CO2 + Pyruvate  (cytosol_0)
   Genes: kb|g.1445.peg.1845

11. (S)-Malate:NADP+ oxidoreductase(oxaloacetate-decarboxylating), EC 1.1.1.38, 1.1.1.39
   NAD + L-Malate => NADH + CO2 + Pyruvate  (cytosol_0)
   Genes: kb|g.1445.peg.952

12. (S)-Malate:(acceptor) oxidoreductase, EC 1.1.5.4
   FAD + L-Malate <=> Oxaloacetate + FADH2  (cytosol_0)
   Genes: kb|g.1445.peg.1908

13. S-(2-Hydroxyacyl)glutathione hydrolase, EC 3.1.2.6
   H2O + (R)-S-Lactoylglutathione => GSH + H+ + D-Lactate  (cytosol_0)
   Genes: kb|g.1445.peg.1867

14. Acetyl phosphate phosphohydrolase, EC 3.6.1.7
   H2O + Acetylphosphate => Phosphate + Acetate + 2 H+  (cytosol_0)
   Genes: kb|g.1445.peg.4056

Genes: kb|g.1445.peg.993, kb|g.1445.peg.2907, kb|g.1445.peg.443, kb|g.1445.peg.4514, kb|g.1445.peg.2752, kb|g.1445.peg.4639, kb|g.1445.peg.3807, kb|g.1445.peg.1811, kb|g.1445.peg.3473, kb|g.1445.peg.2204, kb|g.1445.peg.1867, kb|g.1445.peg.1845, kb|g.1445.peg.3781, kb|g.1445.peg.4056, kb|g.1445.peg.1286, kb|g.1445.peg.909, kb|g.1445.peg.221, kb|g.1445.peg.2931, kb|g.1445.peg.952, kb|g.1445.peg.1908